Path2Models BMID000000141599: Pentose and glucuronate interconversions
Organism: Ailuropoda melanoleuca
13 reactions and 17 genes.
The model assigns no subsystems; reactions are grouped by the KEGG pathway of their KEGG reaction, so a group may be only a fragment of its pathway. Arrows are two-way because the pipeline did not curate directions.

reaction | equation | compartment | EC | gene rule | PMID
MNXR4653_i: D-Ribulose-5-phosphate 3-epimerase | D-xylulose 5-phosphate(2-) ⇌ D-ribulose 5-phosphate(2-) | intracellular | 5.1.3.1 | RPE | -
MNXR59258_i: beta-D-glucuronoside glucuronosohydrolase | acceptor beta-D-glucuronoside + H2O ⇌ D-glucopyranuronate + a primary alcohol | intracellular | 3.2.1.31 | KL or GUSB | -
MNXR59247_i: UDPglucuronate beta-D-glucuronosyltransferase (acceptor-unspecific) | acceptor beta-D-glucuronoside + UDP ⇌ a primary alcohol + UDP-alpha-D-glucuronate(3-) | intracellular | 2.4.1.17 | LOC100464709 or LOC100464961 or LOC100464961 or UGT2A1 or LOC100481084 | -
MNXR24865_i: UDP-glucose:NAD+ 6-oxidoreductase | H2O + UDP-D-glucose(2-) + 2 NAD(+) ⇌ 3 H(+) + 2 NADH(2-) + UDP-alpha-D-glucuronate(3-) | intracellular | 1.1.1.22 | UGDH | -
MNXR14884_i: L-Arabitol:NAD+ 1-oxidoreductase | H(+) + NADH(2-) + L-arabinopyranose ⇌ NAD(+) + L-arabinitol | intracellular | 1.1.1.21 | AKR1B1 | -
MNXR757_i: L-Arabitol:NADP+ 1-oxidoreductase | H(+) + L-arabinopyranose + NADPH ⇌ NADP(+) + L-arabinitol | intracellular | 1.1.1.21 | AKR1B1 | -
MNXR32600_i: Xylitol:NADP+ 4-oxidoreductase (L-xylulose-forming) | H(+) + NADPH + L-Xylulose ⇌ NADP(+) + xylitol | intracellular | 1.1.1.10 | DCXR | -
MNXR5374_i: xylitol:NADP+ oxidoreductase | H(+) + D-xylose + NADPH ⇌ NADP(+) + xylitol | intracellular | 1.1.1.21, 1.1.1.307 | AKR1B1 | -
MNXR6870_i: D-xylose:NADP+ 1-oxidoreductase | H(+) + D-xylono-1,5-lactone + NADPH ⇌ D-xylose + NADP(+) | intracellular | 1.1.1.179, 1.1.1.47, 1.3.1.20 | DHDH | -
MNXR5727_i: 2,5-dioxopentanoate:NADP+ 5-oxidoreductase | H2O + NADP(+) + 2,5-dioxopentanoate ⇌ 2 H(+) + 2-oxoglutarate + NADPH | intracellular | 1.2.1.-, 1.2.1.26, 1.2.1.3 | ALDH1B1 or ALDH2 or ALDH3A2 | -
MNXR6019_i: L-Gulonate:NAD+ 3-oxidoreductase | L-gulonate + NAD(+) ⇌ H(+) + NADH(2-) + 3-dehydro-L-gulonate | intracellular | 1.1.1.45 | CRYL1 | -
MNXR35620_i: ATP:D-xylulose 5-phosphotransferase | H(+) + D-xylulose 5-phosphate(2-) + ADP ⇌ ATP + D-Xylulose | intracellular | 2.7.1.17 | XYLB | -
MNXR37123_i: UTP:alpha-D-glucose-1-phosphate uridylyltransferase | H(+) + diphosphate(3-) + UDP-D-glucose(2-) ⇌ H(+) + UTP (3-) + alpha-D-glucose 1-phosphate(2-) | intracellular | 2.7.7.9 | UGP2 | -